One subsystem of AGORA2 Streptococcus gallolyticus subsp gallolyticus ATCC 43143, a genome-scale metabolic model of Streptococcus gallolyticus subsp gallolyticus ATCC 43143, version 2.01: 20 reactions and 12 genes.

reaction | equation | compartment | EC | gene rule | PMID
Isoleucine Transaminase | 2-Oxoglutarate + L-isoleucine <-> 3-methyl-2-oxopentanoate + L-glutamate | cytosol | 2.6.1.42 | 981539.3.967_18.peg | -
2-oxoisovalerate dehydrogenase (acylating; 3-methyl-2-oxopentanoate) | 3-methyl-2-oxopentanoate + CoA + NAD+ -> 2-methylbutanoyl-CoA(4-) + CO2 + NADH | cytosol | 1.2.1.25 | - | -
Leucine Transaminase | 2-Oxoglutarate + L-leucine <-> 4-methyl-2-oxopentanoate + L-glutamate | cytosol | 2.6.1.42, 2.6.1.6, 2.6.1.67 | 981539.3.967_18.peg | -
2-oxoisovalerate dehydrogenase (acylating; 4-methyl-2-oxopentaoate) | 4-methyl-2-oxopentanoate + CoA + NAD+ <-> CO2 + Isovaleryl-CoA + NADH | cytosol | 1.2.1.25 | - | -
Valine Transaminase | 2-Oxoglutarate + L-valine <-> 3-methyl-2-oxobutanoate + L-glutamate | cytosol | 2.6.1.42, 2.6.1.6 | 981539.3.967_18.peg | -
3-methyl-2-oxobutanoate synthase | 3-Carboxy-3-hydroxy-4-methylpentanoate + CoA + H+ <-> 3-methyl-2-oxobutanoate + Acetyl-CoA + H2O | cytosol | 2.3.3.13, 4.1.3.12 | 981539.3.740.peg | -
(2R,3S)-3-methylmalate:NAD+ oxidoreductase | D-erythro-3-Methylmalate + NAD+ -> 2-Oxobutanoate + CO2 + NADH | cytosol | - | 981539.3.741.peg | -
(S)-2-Aceto-2-hydroxybutanoate pyruvate-lyase (carboxylating) | 2-Oxobutanoate + Hydroxy ethyl Thiamin diphosphate <-> (S)-2-Aceto-2-hydroxybutanoate + Thiamine diphosphate | cytosol | 2.2.1.6 | 981539.3.329_6.peg or 981539.3.330_7.peg | -
(S)-2-Aceto-2-hydroxybutanoate isomerase | (S)-2-Aceto-2-hydroxybutanoate <-> (R)-3-Hydroxy-3-methyl-2-oxopentanoate | cytosol | 1.1.1.86, 5.4.99.3 | g.3836.peg.1402 or g.3836.peg.1402 | -
(R)-2,3-Dihydroxy-3-methylpentanoate:NADP+ oxidoreductase | (R)-2,3-Dihydroxy-3-methylpentanoate + NADP+ <-> (R)-3-Hydroxy-3-methyl-2-oxopentanoate + H+ + NADPH | cytosol | 1.1.1.86 | g.3836.peg.1402 or g.3836.peg.1402 | -
ketol-acid reductoisomerase (2-Acetolactate) | (S)-2-Aceto-2-hydroxybutanoate + H+ + NADPH <-> (R)-2,3-Dihydroxy-3-methylpentanoate + NADP+ | cytosol | 1.1.1.86 | 981539.3.331.peg | -
pyruvatethiamin diphosphate acetaldehydetransferase | H+ + Pyruvate + Thiamine diphosphate -> CO2 + Hydroxy ethyl Thiamin diphosphate | cytosol | 2.2.1.6 | 981539.3.peg.329 or 981539.3.peg.330 or 981539.3.peg.823 | -
2-Acetolactate pyruvate-lyase (carboxylating) | (S)-2-Acetolactate + Thiamine diphosphate <-> Hydroxy ethyl Thiamin diphosphate + Pyruvate | cytosol | 2.2.1.6 | 981539.3.329_6.peg or 981539.3.330_7.peg | -
3-isopropylmalate dehydrogenase (EC 1.1.1.85) | 3-Carboxy-2-hydroxy-4-methylpentanoate + NAD+ <-> 3-Carboxy-4-methyl-2-oxopentanoate + H+ + NADH | cytosol | 1.1.1.85 | 981539.3.741.peg | -
2-Oxo-4-methyl-3-carboxypentanoate decarboxylation | 3-Carboxy-4-methyl-2-oxopentanoate + H+ -> 4-methyl-2-oxopentanoate + CO2 | cytosol | 1.1.1.85 | - | -
3-isopropylmalate dehydratase | 3-Carboxy-2-hydroxy-4-methylpentanoate <-> 2-Isopropylmaleate + H2O | cytosol | 4.2.1.33 | 981539.3.743_15.peg or 981539.3.744_16.peg | -
2-isopropylmalate hydratase | 2-Isopropylmaleate + H2O <-> 3-Carboxy-3-hydroxy-4-methylpentanoate | cytosol | 4.2.1.33 | 981539.3.743_15.peg or 981539.3.744_16.peg | -
ketol-acid reductoisomerase (2,3-dihydroxy-3-methylbutanoate) | (R)-2,3-Dihydroxy-3-methylbutanoate + NADP+ <-> (S)-2-Acetolactate + H+ + NADPH | cytosol | 1.1.1.86 | 981539.3.331.peg | -
(S)-2-Acetolactate isomerase | (S)-2-Acetolactate <-> 2-Oxo-3-hydroxyisovalerate | cytosol | 5.4.99.3, 1.1.1.86 | 981539.3.331.peg | -
ketol-acid reductoisomerase (2,3-dihydroxy-3-methylbutanoate) | (R)-2,3-Dihydroxy-3-methylbutanoate + NADP+ <-> 2-Oxo-3-hydroxyisovalerate + H+ + NADPH | cytosol | 1.1.1.86 | 981539.3.331.peg | -

Subsystem: Valine, leucine, and isoleucine metabolism